214851.0 (lanl/friendlyNets): Histidine metabolism
Organism: Subdoligranulum variabile
11 reactions and 12 genes.
The model file names no subsystems; reactions are grouped by the subsystem or pathway that their identifiers have in BiGG, VMH, KEGG or MetaCyc, so a group may be only a fragment of its pathway.

1. 5-Amino-2-oxopentanoate:2-oxoglutarate aminotransferase (rxn02320_c0), EC 2.6.1.9
   L-histidinol-phosphate + 2-Oxoglutarate <=> imidazole acetol-phosphate + L-Glutamate  (cytosol)
   Genes: WP_007046063.1

2. 1-(5-phospho-D-ribosyl)-ATP:diphosphate phospho-alpha-D-ribosyl-transferase (rxn00789_c0), EC 2.4.2.17
   ATP + PRPP => Phosphoribosyl-ATP + PPi + H+  (cytosol)
   Genes: WP_007046061.1

3. Phosphoribosyl-ATP pyrophosphohydrolase (rxn02834_c0), EC 3.6.1.31
   H2O + Phosphoribosyl-ATP => PPi + 2 H+ + Phosphoribosyl-AMP  (cytosol)
   Genes: WP_007046067.1

4. 1-(5-phospho-D-ribosyl)-AMP 1,6-hydrolase (rxn02835_c0), EC 3.5.4.19
   Phosphoribosyl-AMP + H2O <=> phosphoribosylformiminoaicar-phosphate  (cytosol)
   Genes: WP_007046067.1

5. N-(5'-Phospho-D-ribosylformimino)-5-amino-1- (5''-phospho-D-ribosyl)-4-imidazolecarboxamide ketol-isomerase (rxn03175_c0), EC 5.3.1.16
   H+ + phosphoribosylformiminoaicar-phosphate <=> phosphoribulosylformimino-AICAR-phosphate  (cytosol)
   Genes: WP_007046065.1

6. Imidazole-glycerol-3-phosphate synthase (rxn03135_c0), EC 2.4.2.-, 4.1.3.-, 4.3.2.10
   L-Glutamine + phosphoribulosylformimino-AICAR-phosphate => D-erythro-imidazol-glycerol-phosphate + L-Glutamate + 2 H+ + AICAR  (cytosol)
   Genes: WP_007046066.1 or WP_007047565.1 or WP_007047564.1 or WP_007046064.1

7. D-erythro-1-(Imidazol-4-yl)glycerol 3-phosphate hydro-lyase (rxn02473_c0), EC 4.2.1.19
   D-erythro-imidazol-glycerol-phosphate => H2O + imidazole acetol-phosphate  (cytosol)
   Genes: WP_007045561.1

8. L-Histidinol-phosphate phosphohydrolase (rxn02160_c0), EC 3.1.3.15
   H2O + L-histidinol-phosphate => L-Histidinol + Phosphate  (cytosol)
   Genes: WP_007046068.1

9. L-Histidinol:NAD+ oxidoreductase (rxn02159_c0), EC 1.1.1.23
   NAD + L-Histidinol <=> L-Histidinal + NADH + H+  (cytosol)
   Genes: WP_007046062.1

10. L-Histidinal:NAD+ oxidoreductase (rxn00863_c0), EC 1.1.1.23
   H2O + NAD + L-Histidinal => L-Histidine + NADH + 2 H+  (cytosol)
   Genes: WP_007046062.1

11. Imidazole acetaldehyde:NAD+ oxidoreductase (rxn02853_c0), EC 1.2.1.3
   Imidazole acetaldehyde + H2O + NAD => 4-Imidazoleacetate + NADH + 2 H+  (cytosol)
   Genes: WP_040917852.1

Genes: WP_007046063.1, WP_007046061.1, WP_007046068.1, WP_007046062.1, WP_007046067.1, WP_007046065.1, WP_007046066.1, WP_007047565.1, WP_007047564.1, WP_007046064.1, WP_040917852.1, WP_007045561.1